iSG_2 (TrinhLab/ctherm-gem), a genome-scale metabolic model of an organism or community that the file does not name: subsystems with one or two reactions
The model file names no subsystems; reactions are grouped by the subsystem or pathway that their identifiers have in BiGG, VMH, KEGG or MetaCyc, so a group may be only a fragment of its pathway.

Tyrosine metabolism
- 3,4-Dihydroxyphenylethyleneglycol + NAD+ <=> 3,4-Dihydroxymandelaldehyde + H+ + NADH in the cytosol. 3,4-Dihydroxyphenylethyleneglycol NAD+ oxidoreductase (EC 1.1.1.1), encoded by CLO1313_RS09095.

Fatty acid biosynthesis
- (R)-3-Hydroxybutanoyl-[acyl-carrier protein] <=> But-2-enoyl-[acyl-carrier protein] + H2O in the cytosol. 3-hydroxyacyl-[acyl-carrier-protein] dehydratase (n-C4:0) (EC 2.3.1.-, 2.3.1.85, 2.3.1.86), encoded by fabZ.

Biosynthesis of unsaturated fatty acids
- Malonyl CoA + Palmitoyl-CoA (n-C16:0CoA) => 3-Oxooctadecanoyl-CoA + CO2 + CoA in the cytosol. 3-oxoacyl-CoA synthase (18:0) (EC 2.3.1.199), no gene assigned.

Drug metabolism - other enzymes
- 6-Thioinosine-5'-monophosphate + H2O + NAD+ => 6-Thioxanthine 5'-monophosphate + H+ + NADH in the cytosol. 6-thioinosine 5'-monophosphate:NAD oxidoreductase (EC 1.1.1.205), encoded by CLO1313_RS07780.
- 6-Thioxanthine 5'-monophosphate + ATP + L-Glutamine + H2O => 6-Thioguanosine monophosphate + AMP + L-Glutamate + Diphosphate in the cytosol. 6-thioxanthine 5'-monophosphate:L-glutamine amido-ligase (EC 6.3.5.2), encoded by CLO1313_RS09330.

Urea cycle and metabolism of amino groups
- 4-Aminobutanoate + L-Histidine => H2O + Homocarnosine in the cytosol. Alpha-Aminobutyryl histidine hydrolase (EC 3.4.13.18, 3.4.13.20, 3.4.13.3), encoded by CLO1313_RS03625.

Aminosugars metabolism
- Acetyl-CoA + D-Glucosamine 6-phosphate => N-Acetyl-D-glucosamine 6-phosphate + CoA in the cytosol. N acetylglucosamine 6 phosphate synthase (EC 2.3.1.4), encoded by nagA.
- N,N'-diacetylchitobiose + H2O => 2 N-Acetyl-D-glucosamine in the cytosol. Beta-N-acetylhexosaminidase, cytosol (EC 3.2.1.52), encoded by CLO1313_RS09635.

Carbohydrate Metabolism
- (S)-2-Acetolactate => R Acetoin + CO2 in the cytosol. Acetolactate decarboxylase (EC 4.1.1.5), no gene assigned.

Murein Biosynthesis
- N-Acetyl-D-mannosamine + H2O + Phosphoenolpyruvate => N-Acetylneuraminate + Phosphate in the cytosol. N-Acetylneuraminate pyruvate-lyase (EC 2.5.1.56), encoded by pseI or neuB.

Lysine biosynthesis
- Acetyl-CoA + H2O + 2,3,4,5-Tetrahydrodipicolinate => N Acetyl L 2 amino 6 oxopimelate + CoA in the cytosol. L-2,3,4,5-tetrahydrodipicolinate N2-acetyltransferase (EC 2.3.1.-, 2.3.1.89), no gene assigned.
- N Acetyl L 2 amino 6 oxopimelate + L-Glutamate => 2-Oxoglutarate + N6-Acetyl-LL-2,6-diaminoheptanedioate in the cytosol. E N-acetyl-L,L-diaminopimelate aminotransferase (EC 2.6.1.-), encoded by CLO1313_RS09395.

Vitamins and Cofactor Biosynthesis
- Adenosyl-cobyric acid + 1-Aminopropan-2-ol + ATP => Adenosyl cobinamide + ADP + H+ + Phosphate in the cytosol. Adenosylcobinamide-phosphate synthase (EC 6.3.1.10), encoded by cobD.
- Adenosyl-cobyric acid + D-1-Aminopropan-2-ol O-phosphate + ATP => Adenosyl cobinamide phosphate + ADP + Phosphate in the cytosol. Adenosylcobinamide-phosphate synthase (EC 6.3.1.10), encoded by cobD.

Vitamin B12 metabolism
- Adenosyl cobinamide + GTP => Adenosyl cobinamide phosphate + GDP in the cytosol. adenosylcobinamide kinase, encoded by CLO1313_RS03635.

Purine metabolism
- 5-Amino-1-(5-Phospho-D-ribosyl)imidazole-4-carboxamide + Diphosphate <=> 5-Amino-4-imidazolecarboxyamide + 5-Phospho-alpha-D-ribose 1-diphosphate in the cytosol. Adenine phosphoribosyltransferase (EC 2.4.2.7), encoded by CLO1313_RS04660 or CLO1313_RS04650.
- Guanine + 5-Phospho-alpha-D-ribose 1-diphosphate => GMP + Diphosphate in the cytosol. GMP:diphosphate 5-phospho-alpha-D-ribosyltransferase (EC 2.4.2.22, 2.4.2.7, 2.4.2.8), encoded by hpt or CLO1313_RS04650.

Tryptophan metabolism
- H2O + Indole 3 acetaldehyde + NAD+ <=> H+ + Indole 3 acetate + NADH in the cytosol. Aldehyde dehydrogenase  indole 3 acetaldehyde  NAD (EC 1.2.1.3), encoded by CLO1313_RS14795.

Butanoate metabolism
- (S)-2-Acetolactate + Thiamine diphosphate => 2-(alpha-Hydroxyethyl)thiamine diphosphate + H+ + Pyruvate in the cytosol. 2-Acetolactate pyruvate-lyase (carboxylating), chloroplast (EC 2.2.1.6), encoded by ilvB or CLO1313_RS00535 or ilvB.
- Butanoyl-CoA + H+ + NADH => Butanal + CoA + NAD+ in the cytosol. Butanal:NAD+ oxidoreductase (CoA-acylating) (EC 1.2.1.10, 1.2.1.57, 1.2.1.87), encoded by CLO1313_RS09095.

Cofactor and Prosthetic Group Biosynthesis, Pantothenate and CoA Biosynthesis
- ATP + H+ + Pantetheine 4'-phosphate => Dephospho-CoA + Diphosphate in the cytosol. ATP:pantetheine-4'-phosphate adenylyltransferase (EC 2.7.7.3), encoded by CLO1313_RS05015.

Biomass and maintenance functions
- ATP + H2O => ADP + H+ + Phosphate in the cytosol. ATP maintenance requirement (EC 3.6.1.15, 3.6.1.3, 3.6.1.5), no gene assigned.

Biotin metabolism
- ATP + Biotin => Biotinyl 5 AMP + Diphosphate in the cytosol. Biotin acetyl CoA carboxylase ligase (EC 6.2.1.11, 6.3.4.10, 6.3.4.11), encoded by CLO1313_RS00890.

Stilbene, coumarine and lignin biosynthesis
- Cis-beta-D-Glucosyl-2-hydroxycinnamate + H2O <=> Cis-2-Hydroxy cinnamate + D-Glucose in the cytosol. Beta-D-Glucosyl-2-coumarinate glucohydrolase (EC 3.2.1.21), encoded by CLO1313_RS05115 or CLO1313_RS10225 or CLO1313_RS04225.

Cellulose Metabolism
- Cellobiose + Phosphate => D-Glucose 1-phosphate + beta-D-Glucose in the cytosol. Cellobiose phosphorylase (EC 2.4.1.20), encoded by CLO1313_RS09885.

Cyanoamino acid metabolism
- Cyanoglycoside + H2O => Cyanohydrin + D-Glucose in the cytosol. Cyanoglycoside glucohydrolase, encoded by CLO1313_RS05115 or CLO1313_RS10225 or CLO1313_RS04225.

Glycerophospholipid metabolism
- CDP-diacylglycerol(2-) + Phosphatidylglycerol(1-) => Cardiolipin + CMP in the cytosol. Cardiolipin synthase (cho) (EC 2.7.8.41), encoded by cls.
- Dihydroxyacetone phosphate + H+ + NADH => Glycerol 3-phosphate + NAD+ in the cytosol. Glycerol 3 phosphate dehydrogenase  NAD (EC 1.1.1.8, 1.1.1.94), encoded by CLO1313_RS06065.

Nucleotide Metabolism
- ATP + Ammonia + UTP => ADP + CTP + 2 H+ + Phosphate in the cytosol. CTP synthase  NH3 (EC 6.3.4.2), encoded by CLO1313_RS13185.

Cofactor biosynthesis: Thiamine (B1)
- L-Cysteine + [Enzyme]-cysteine => L-Alanine + [Enzyme]-S-sulfanylcysteine in the cytosol. Cysteine desulfurase, encoded by nifS or CLO1313_RS05835.
- Sulfur-carrier protein + ATP => Adenylyl-[sulfur-carrier protein] + Diphosphate in the cytosol. ThiS adenylyltransferase sulfur carrier protein, encoded by thiF or CLO1313_RS00645.

Cell Wall/Membrane/Envelope Metabolism
- ATP + Diacylglycerol (homo sapiens) => ADP + H+ + Phosphatidate (generic) in the cytosol. DAG Kinase, no gene assigned.

Pyrimidine Biosynthesis
- (S)-Dihydroorotate + NAD+ => H+ + NADH + Orotate in the cytosol. Dihydoorotic acid dehydrogenase (EC 1.3.1.14), encoded by CLO1313_RS06450.

Riboflavin metabolism
- 4-(1-D-Ribitylamino)-5-aminouracil + 3,4-dihydroxy-2-butanone 4-phosphate => 6,7-Dimethyl-8-(1-D-ribityl)lumazine + 2 H2O + H+ + Phosphate in the cytosol. 6,7-Dimethyl-8-(1-D-ribityl)lumazine:6,7-dimethyl-8-(1-D-ribityl) lumazine 2,3-butanediyltransferase (EC 2.5.1.78, 2.5.1.9), encoded by CLO1313_RS10770.
- 4-(1-D-Ribitylamino)-5-aminouracil + Riboflavin C17H20N4O6 => 2 6,7-Dimethyl-8-(1-D-ribityl)lumazine in the cytosol. Riboflavin synthase (EC 2.5.1.9), encoded by CLO1313_RS10780.

N-Glycan biosynthesis
- Dolichyl phosphate + GDP-D-mannose => Dolichyl phosphate D mannose C21H38O9P + GDP in the cytosol. Dolichyl-phosphate beta-D-mannosyltransferase, encoded by CLO1313_RS03325 or CLO1313_RS03340 or CLO1313_RS03350.

Lipids
- Crotonoyl-CoA + H2O <=> 3-Hydroxybutanoyl-CoA in the cytosol. Enoyl CoA hydratase bacterial (EC 4.2.1.17), encoded by CLO1313_RS11745.

Fatty acid activation
- ATP + CoA + Hexadecanoate (n-C16:0) => AMP + Palmitoyl-CoA (n-C16:0CoA) + Diphosphate in the cytosol. Fatty acid  CoA ligase  hexadecanoate (EC 6.2.1.3), encoded by CLO1313_RS05220.

Energy Metabolism
- 2 Ferredoxin (reduced form 4:2) + NADH + 2 NADP+ <=> 2 Ferredoxin (oxidized form 4:2) + NAD+ + 2 NADPH in the cytosol. Ferredoxin : nadp reductase, encoded by CLO1313_RS09340 or gltA.
- NAD+ + Rubredoxin reduced <=> H+ + NADH + Rubredoxin oxidized in the cytosol. Rubredoxin oxidoreductase, encoded by CLO1313_RS10295.

Cholesterol metabolism
- Farnesyl diphosphate + Isopentenyl diphosphate => Geranylgeranyl diphosphate + Diphosphate in the cytosol. Farnesyltranstransferase (EC 2.5.1.29), encoded by CLO1313_RS07040.

Teichoic acid biosynthesis
- CTP + Glycerol 3-phosphate + H+ => CDP-glycerol + Diphosphate in the cytosol. Glycerol-3-phosphate cytidylyltransferase (EC 2.7.7.39), no gene assigned.

Amino sugar and nucleotide sugar metabolism
- D-Glucosamine 6-phosphate + H2O => D-Fructose 6-phosphate + Ammonia in the cytosol. D-glucosamine-6-phosphate aminohydrolase (ketol isomerizing) (EC 3.5.99.6), encoded by CLO1313_RS10970.

Galactose metabolism
- D-Glucose 1-phosphate + H+ + UTP <=> Diphosphate + UDPglucose in the cytosol. UTP-glucose-1-phosphate uridylyltransferase, encoded by galU.

Glutamate metabolism;Nitrogen metabolism
- 2-Oxoglutarate + L-Glutamine + H+ + NADH => 2 L-Glutamate + NAD+ in the cytosol. Glutamate synthase (NADH) (EC 1.4.1.14), encoded by gltA or CLO1313_RS07420 or CLO1313_RS08370 or CLO1313_RS09335 or asnB.

Glycerolipid metabolism
- D-Glyceraldehyde + H2O + NAD+ <=> (R)-Glycerate + H+ + NADH in the cytosol. D-Glyceraldehyde dehydrogenase (EC 1.2.1.3), encoded by CLO1313_RS14795.
- Glycerol => 3-Hydroxypropanal + H2O in the cytosol. Glycerol dehydratase (EC 4.2.1.30), no gene assigned.

Glyoxylate Metabolism
- Glycolate + NAD+ <=> Glyoxylate + H+ + NADH in the cytosol. Glycolate dehydrogenase (NAD) (EC 1.1.1.26, 1.1.1.29, 1.1.1.79), encoded by CLO1313_RS09880.

Hydrogen production
- Hydrogen + NADP+ <=> H+ + NADPH in the cytosol. Bidirectional [NiFe] Hydrogenase (EC 1.12.1.3, 1.12.1.5), encoded by CLO1313_RS02840.

Nitrite metabolism
- H+ + Hydroxylamine + NADH <=> H2O + NAD+ + Ammonia in the cytosol. Hydroxylamine reductase (EC 1.7.1.10, 1.7.99.1), encoded by CLO1313_RS11135.

Aromatic Compound degradation
- (Hydroxymethylphenyl)succinyl-CoA + NAD+ <=> Benzoylsuccinyl-CoA + H+ + NADH in the cytosol. 2-[hydroxy(phenyl)methyl]-succinyl-CoA dehydrogenase, encoded by CLO1313_RS11540.

Glycine, serine and threonine metabolism;Lysine biosynthesis
- L-Aspartate 4-semialdehyde + H+ + NADPH => L-Homoserine + NADP+ in the cytosol. Homoserine dehydrogenase (EC 1.1.1.3), encoded by CLO1313_RS09815 or CLO1313_RS04475.

Cofactor biosynthesis: Vitamin B6
- NAD+ + O-Phospho-4-hydroxy-L-threonine <=> 2-Amino-3-oxo-4-phosphonooxybutyrate + H+ + NADH in the cytosol. 4-hydroxythreonine-4-phosphate dehydrogenase, encoded by CLO1313_RS06545.

Pyruvate metabolism;Glyoxylate metabolism
- 2 Ferredoxin (reduced form 4:2) + 2 H+ => 2 Ferredoxin (oxidized form 4:2) + Hydrogen in the cytosol. (FeFe)-hydrogenase, cytoplasm (EC 1.12.7.2, 1.12.99.-), encoded by CLO1313_RS02915 or CLO1313_RS09510 or CLO1313_RS09060 or CLO1313_RS02935 or CLO1313_RS02930 or CLO1313_RS02925 or CLO1313_RS02920 or CLO1313_RS15535.

Methanogenesis
- Coenzyme m + Methanol <=> H2O + Methylcoenzyme m in the cytosol. methanol:coenzyme M methyltransferase (EC 2.1.1.246, 2.1.1.90), encoded by CLO1313_RS01895.
- Coenzyme m + Trimethylamine <=> Dimethylamine + Methylcoenzyme m in the cytosol. trimethylamine:coenzyme M methyltransferase (EC 2.1.1.247, 2.1.1.250), encoded by CLO1313_RS01895 or CLO1313_RS01890 or CLO1313_RS01885.

Anaplerotic Reactions
- L-Malate + NADP+ => CO2 + NADPH + Pyruvate in the cytosol. Malic enzyme (NADP) (EC 1.1.1.40), encoded by CLO1313_RS09500.
- 2 H+ [extracellular] + 2 Phosphate [cytosol] => H2O [cytosol] + 2 H+ [cytosol] + Diphosphate [cytosol]. Inorganic diphosphatase (EC 3.6.1.1), encoded by CLO1313_RS04240.

Methylglyoxal Metabolism
- Dihydroxyacetone phosphate => Methylglyoxal + Phosphate in the cytosol. Methylglyoxal synthase (EC 4.2.3.3), encoded by CLO1313_RS10830.

Phenylalanine metabolism
- Benzoate + Glycine => N-Benzoylglycine + H2O in the cytosol. N-Benzoylglycine amidohydrolase (EC 3.5.1.32), encoded by CLO1313_RS13875.

Respiration
- 16 ATP + 8 Ferredoxin (reduced form 4:2) + 16 H2O + 8 H+ + Nitrogen => 16 ADP + 8 Ferredoxin (oxidized form 4:2) + Hydrogen + 2 Ammonia + 16 Phosphate in the cytosol. reduced ferredoxin:dinitrogen oxidoreductase (ATP-hydrolysing), encoded by CLO1313_RS11830 or nifH or CLO1313_RS11835.

Glutathione metabolism
- 5-Oxoproline + ATP + 2 H2O <=> ADP + L-Glutamate + H+ + Phosphate in the cytosol. 5-Oxoproline amidohydrolase (ATP-hydrolysing) (ir) (EC 3.5.2.9), no gene assigned.

TCA cycle
- ATP + CO2 + Pyruvate => ADP + H+ + Oxaloacetate + Phosphate in the cytosol. Pyruvate carboxylase (EC 6.4.1.1), encoded by CLO1313_RS07685 or CLO1313_RS08660.

Glycolysis / Gluconeogenesis;Alanine and aspartate metabolism
- 2 H+ + Pyruvate + Thiamine diphosphate => 2-(alpha-Hydroxyethyl)thiamine diphosphate + CO2 in the cytosol. Pyruvate dehydrogenase (acetyl-transferring) (EC 1.2.4.1, 2.2.1.6, 4.1.1.1), encoded by ilvB or CLO1313_RS00535 or ilvB.

Energy Production and Conversion
- CTP + D-Tagatose 6-phosphate => CDP + H+ + D-Tagatose 1,6-biphosphate in the cytosol. Phosphofructokinase (tagatose, CTP), encoded by pfkA or CLO1313_RS09485.

Membrane Metabolism
- ATP + L-Lysine + Phosphatidylglycerol(1-) => AMP + H+ + Lysyl-phosphotidylglycerol + Diphosphate in the cytosol. Phosphatidylglycerol Synthesis, no gene assigned.

Transport of unknown mechanism
- (R)-Pantothenate [extracellular] <=> (R)-Pantothenate [cytosol]. Transport of (R)-Pantothenate, no gene assigned.

CoA Biosynthesis
- D-4'-Phosphopantothenate + ATP + L-Cysteine => N-((R)-4-Phosphopantothenoyl)-L-cysteine + AMP + H+ + Diphosphate in the cytosol. 4'-Phosphopantothenate:L-cysteine ligase (EC 6.3.2, 6.3.2.5), encoded by coaBC.

Purine metabolism (De novo)
- ATP + Glycine + 5-Phospho-beta-D-ribosylamine => ADP + N1-(5-Phospho-D-ribosyl)glycinamide + Phosphate in the cytosol. Phosphoribosylamine---glycine ligase (EC 6.3.4.13), encoded by CLO1313_RS05165.

Aromatic Compounds Degradation, Phenylacetyl CoA Catabolom
- Phenylpyruvate => CO2 + Phenylacetaldehyde in the cytosol. Phenylpyruvate decarboxylase (EC 4.1.1.-, 4.1.1.43), no gene assigned.

Tetrahydrobiopterin
- 2-Amino-4-hydroxy-6-(erythro-1,2,3-trihydroxypropyl)dihydropteridine triphosphate => 6-Pyruvoyl-5,6,7,8-tetrahydropterin + H+ + Inorganic triphosphate in the cytosol. 6-pyruvoyltetrahydropterin synthase (EC 4.2.3.12), encoded by queD.

Limonene and pinene degradation
- H2O + NAD+ + Perillyl aldehyde <=> H+ + NADH + Perillic acid in the cytosol. Perillyl aldehyde:NAD+ oxidoreductase (EC 1.2.1.3), encoded by CLO1313_RS14795.

gallate degradation II
- 4-Carboxy-4-hydroxy-2-oxoadipate <=> H2O + 4-Carboxy-2-hydroxy-cis,cis-muconate in the cytosol. Placeholder, encoded by CLO1313_RS15230 or CLO1313_RS01215 or CLO1313_RS14765.

Nucleotide sugar metabolism
- ADP + Alpha-D-Ribose 5-phosphate => ADPribose + Phosphate in the cytosol. ADP:D-ribose-5-phosphate adenylyltransferase, no gene assigned.

Fatty acid synthesis
- 3-Oxooctadecanoyl-CoA + H+ + NADPH => 3-hydroxyoctadecanoyl-CoA(4-) + NADP+ in the cytosol. very-long-chain 3-oxoacyl-CoA reductase (EC 1.1.1.211, 1.1.1.330), encoded by fabG or CLO1313_RS11540.

Methionine and cysteine metabolism
- H2O + O-Succinyl-L-homoserine => 2-Oxobutanoate + H+ + Ammonia + Succinate in the cytosol. O-Succinyl-L-homoserine succinate-lyase (deaminating;2-oxobutanoate-forming), encoded by CLO1313_RS11800 or CLO1313_RS01965.

Urea cycle/amino group metabolism
- S-Adenosylmethioninamine + Spermidine <=> 5-Methylthioadenosine + H+ + Spermine in the cytosol. Spermine synthase (EC 2.5.1.16, 2.5.1.22), encoded by CLO1313_RS07720.

Alanine, aspartate and glutamate metabolism
- Pyruvate + L-Serine <=> L-Alanine + Hydroxypyruvate in the cytosol. Serine-pyruvate aminotransferase (EC 2.6.1.51), encoded by CLO1313_RS09935.

Sulfur metabolism
- 6 Ferredoxin (reduced form 4:2) + 6 H+ + Sulfite => 6 Ferredoxin (oxidized form 4:2) + 3 H2O + Hydrogen sulfide in the cytosol. Sulfite reductase (ferredoxin) (EC 1.8.7.1), encoded by CLO1313_RS00655 or CLO1313_RS00660.

Lipopolysaccharide Biosynthesis / Recycling
- NAD+ + UDP-D-glucuronate => CO2 + H+ + NADH + UDP-4-keto-pyranose in the cytosol. UDP-glucuronate C-4'' decarboxylase (EC 1.1.1.305), no gene assigned.
- L-Glutamate + UDP-4-keto-pyranose => 2-Oxoglutarate + Uridine 5''-diphospho-{beta}-4-deoxy-4-amino-L-arabinose in the cytosol. UDP-4''-ketopentose:UDP-4-amino-4-deoxy-L-arabinose aminotransferase (EC 2.6.1.87), encoded by pseC.

UREA CYCLE
- H2O + H+ + Urea => CO2 + 2 Ammonia in the cytosol. Urease (EC 3.5.1.5), encoded by ureC or ureB or ureA.

Pentose and glucuronate interconversions
- H+ + NADH + D-Xylulose => NAD+ + Xylitol in the cytosol. Xylitol dehydrogenase  D xyulose forming (EC 1.1.1.14, 1.1.1.9), no gene assigned.